Lysine biosynthesis in Gardnerella vaginalis 6420B
Subsystem of 698954.3 (emmamglass/Gardnerella_Pangenome), a genome-scale metabolic model of Gardnerella vaginalis 6420B. It holds 4 reactions and 7 genes.
The model file names no subsystems; reactions are grouped by the subsystem or pathway that their identifiers have in BiGG, VMH, KEGG or MetaCyc, so a group may be only a fragment of its pathway.
The model names genes by KEGG entries, such as sgo:SGO_0459. These are probably homologs, not this organism's own genes.

1. N-Succinyl-LL-2,6-diaminoheptanedioate amidohydrolase (rxn01973_c), EC 3.5.1.18
   N-Succinyl-L-2,6-diaminopimelate + H2O <-> Succinate + LL-2,6-Diaminopimelate  (cytosol)
   Genes: sgo:SGO_0459

2. Acetyl-L,L-diaminopimelate aminotransferase (rxn03086_c), EC 2.6.1.-
   N-acetyl-LL-2,6-diaminopimelate + 2-Oxoglutarate <-> L-2-Acetamido-6-oxopimelate + L-Glutamate  (cytosol)
   Genes: pta:HPL003_26055

3. Udp-N-Acetylmuramoyl-L-Alanyl-D-Glutamate:(L)-Meso-2,6-Diaminoheptanedioate Gamma-Ligase (Adp-Forming) (rxn02011_c), EC 6.3.2.13
   meso-2,6-Diaminopimelate + ATP + UDP-N-acetylmuramoyl-L-alanyl-D-glutamate -> UDP-N-acetylmuramoyl-L-alanyl-D-gamma-glutamyl-meso-2-6-diaminopimelate + ADP + Phosphate + H+  (cytosol)
   Genes: pfr:PFREUD_15550 or blo:BL1356 or mfi:DSM1535_2423

4. UDP-N-acetylmuramoyl-L-alanyl-D-glutamyl-meso-2,6-diaminopimeloyl-D-alanyl-D-alanine synthetase (rxn13914_c), EC 6.3.2.10, 6.3.2.15
   UDP-N-acetylmuramoyl-L-alanyl-D-gamma-glutamyl-meso-2-6-diaminopimelate + ATP + Ala-Ala <-> ADP + Phosphate + H+ + UDP-N-acetylmuramoyl-L-alanyl-D-glutamyl-6-carboxy-L-lysyl-D-alanyl- D-alanine  (cytosol)
   Genes: gva:HMPREF0424_1105 or slac:SKTS_14590

Genes: sgo:SGO_0459, pta:HPL003_26055, gva:HMPREF0424_1105, slac:SKTS_14590, pfr:PFREUD_15550, blo:BL1356, mfi:DSM1535_2423